MALME_3M (SysBioChalmers/EnzymeConstrained_humanModels): Glycolysis / Gluconeogenesis
Organism: Homo sapiens
37 reactions and 56 genes.

- ethanol + NAD+ -> acetaldehyde + H+ + NADH in the cytosol. HMR_3905 (EC 1.1.1.1, 1.1.1.71), encoded by ADHFE1 or PTGR3 or ADH5. PMID 10868354, 12491384, 12818203, 14674758, 15289102, 15299346, 15327949, 15682493, 15713978.
- acetaldehyde + H2O + NADP+ -> acetate + 2 H+ + NADPH in the cytosol. HMR_4283 (EC 1.2.1.5), encoded by ALDH3B1 or ALDH1A3. PMID 16411662, 2060039, 7779080, 8155713, 8605195, 9228057.
- acetate + ATP + CoA -> acetyl-CoA + AMP + PPi in the cytosol. HMR_4097 (EC 6.2.1.1), encoded by ACSS2. PMID 10843999, 11150295, 2884217, 4737256, 5995.
- acetate + ATP + H+ -> acetyl adenylate + PPi in the cytosol. HMR_4133 (EC 6.2.1.1), encoded by ACSS2. PMID 10843999, 14086739, 238571, 2901103.
- acetyl adenylate + CoA -> acetyl-CoA + AMP + H+ in the cytosol. HMR_4108 (EC 6.2.1.1), encoded by ACSS2. PMID 10843999, 14086739, 238571, 2901103.
- ethanol + NADP+ -> acetaldehyde + H+ + NADPH in the cytosol. HMR_3907 (EC 1.1.1.2), encoded by AKR1A1.
- H+ + NADH + pyruvate <-> L-lactate + NAD+ in the peroxisome. HMR_4281 (EC 1.1.1.27), encoded by LDHB or LDHA or UEVLD or LDHC. PMID 12042361, 17045662, 7449128, 9927705.
- acetaldehyde + H2O + NAD+ -> acetate + 2 H+ + NADH in the mitochondria. HMR_8357 (EC 1.2.1.3), encoded by ALDH3A2 or ALDH2 or ALDH1B1 or ALDH9A1 or ALDH7A1.
- acetate + ATP + CoA -> acetyl-CoA + AMP + PPi in the mitochondria. HMR_4099 (EC 6.2.1.1), encoded by ACSS1. PMID 10843999, 11150295, 2884217, 4737256, 5995.
- H2O + methylglyoxal + NADP+ -> 2 H+ + NADPH + pyruvate in the cytosol. HMR_4360 (EC 1.2.1.49), encoded by PTGR3. PMID 20958, 4383524, 4391087, 6014, 7107625, 7107626, 7144586, 7763257, 7993370.
- H+ + NADH + pyruvate <-> L-lactate + NAD+ in the cytosol. HMR_4388 (EC 1.1.1.27), encoded by LDHB or LDHA or UEVLD or LDHC. PMID 12042361, 17045662, 7449128, 9927705.
- 2-phospho-D-glycerate <-> H2O + PEP in the cytosol. HMR_4363 (EC 4.2.1.11), encoded by ENO1 or ENO3 or ENO2. PMID 3536714, 7357031.
- ADP + H+ + PEP -> ATP + pyruvate in the cytosol. HMR_4358 (EC 2.7.1.40), encoded by PKM or TMEM54 or PKLR or HCN3. PMID 1009117, 7154942.
- 2-phospho-D-glycerate <-> 3-phospho-D-glycerate in the cytosol. HMR_4365 (EC 5.4.2.11), encoded by PGAM1 or BPGM. PMID 2840859, 6322090, 9688259.
- 1,3-bisphospho-D-glycerate + ADP <-> 3-phospho-D-glycerate + ATP in the cytosol. HMR_4368 (EC 2.7.2.3), encoded by PGK1 or MIA3. PMID 367367, 4203909.
- 1,3-bisphospho-D-glycerate + H2O -> 3-phospho-D-glycerate + H+ + Pi in the cytosol. HMR_4370 (EC 3.6.1.7), encoded by ACYP1 or ACYP2.
- 1,3-bisphospho-D-glycerate -> 2,3-bisphospho-D-glycerate + H+ in the cytosol. HMR_4371 (EC 5.4.2.1, 5.4.2.4), encoded by PGAM1 or BPGM.
- 2,3-bisphospho-D-glycerate + H2O -> 3-phospho-D-glycerate + Pi in the cytosol. HMR_4372 (EC 3.1.3.13), encoded by BPGM.
- 1,3-bisphospho-D-glycerate + H+ + NADH <-> GAP + NAD+ + Pi in the cytosol. HMR_4373 (EC 1.2.1.12), encoded by GAPDHS or GAPDH. PMID 12027953, 14993695, 3370218, 7144574.
- DHAP + GAP <-> fructose-1,6-bisphosphate in the cytosol. HMR_4375 (EC 4.1.2.13), encoded by ALDOC or ALDOA or LOC112694756. PMID 10641038, 10797566, 12417303, 12676688, 1392515, 2752067.
- DHAP <-> GAP in the cytosol. HMR_4391 (EC 5.3.1.1), encoded by TPI1. PMID 1168838, 15262334, 15522269, 1959537, 2339591.
- glucose-1-phosphate <-> glucose-6-phosphate in the cytosol. HMR_4396 (EC 5.4.2.2, 5.4.2.5, 5.4.2.6, 5.2.2.2), encoded by PGM1 or PGM5 or PGM2. PMID 600270.
- fructose-6-phosphate <-> glucose-6-phosphate in the cytosol. HMR_4381 (EC 5.3.1.9), encoded by GPI. PMID 2272676, 2843500.
- beta-D-glucose-6-phosphate <-> glucose-6-phosphate in the cytosol. Alpha-D-Glucose 6-Phosphate Ketol-Isomerase (EC 5.3.1.9), encoded by GPI.
- glucose-6-phosphate + H2O -> glucose + Pi in the endoplasmic reticulum. HMR_4521 (EC 3.1.3.9), encoded by G6PC3. PMID 12101013, 12485600, 1662952, 6291517, 6321405, 6935637.
- H+ + lipoamide + pyruvate -> CO2 + S-acetyldihydrolipoamide in the mitochondria. HMR_6410 (EC 1.2.4.1), encoded by PDHA1 and PDHB. PMID 18032470, 2323578, 2748588.
- CoA + S-acetyldihydrolipoamide -> acetyl-CoA + dihydrolipoamide in the mitochondria. HMR_6412 (EC 2.3.1.12), encoded by DLD and PDHA1 and DLAT and PDHB. PMID 12108679, 14741190.
- beta-D-glucose <-> glucose in the cytosol. HMR_7745 (EC 5.1.3.3), encoded by GALM.
- ATP + glucose -> ADP + glucose-6-phosphate + H+ in the cytosol. HMR_4394 (EC 2.7.1.1, 2.7.1.2, 2.7.1.147), encoded by HKDC1 or HK1 or ADPGK or HK2. PMID 16906315, 7061426, 7150652, 8717435.
- ATP + beta-D-glucose -> ADP + beta-D-glucose-6-phosphate + H+ in the cytosol. HMR_7746 (EC 2.7.1.1, 2.7.1.2), encoded by HKDC1 or HK1 or HK2.
- beta-D-glucose-6-phosphate <-> fructose-6-phosphate in the cytosol. Beta-D-Glucose 6-Phosphate Ketol-Isomerase (EC 5.3.1.9), encoded by GPI.
- ATP + fructose-6-phosphate -> ADP + fructose-1,6-bisphosphate + H+ in the cytosol. HMR_4379 (EC 2.7.1.11), encoded by PFKP or PFKL or PFKM. PMID 12049998, 5667967.
- fructose-6-phosphate + UTP -> fructose-1,6-bisphosphate + H+ + UDP in the cytosol. HMR_4301 (EC 2.7.1.11), encoded by PFKP or PFKL or PFKM or CFAP410. PMID 11945275, 4276999.
- ADP + beta-D-glucose -> AMP + beta-D-glucose-6-phosphate + H+ in the cytosol. HMR_7747 (EC 2.7.1.147), encoded by ADPGK.
- ethanol + H2O2 -> acetaldehyde + 2 H2O in the peroxisome. HMR_8360 (EC 1.11.1.6), encoded by CAT.
- FAD [mitochondria] + sn-glycerol-3-phosphate [cytosol] -> DHAP [cytosol] + FADH2 [mitochondria]. Glycerol-3-Phosphate Dehydrogenase (FAD), Mitochondrial (EC 1.1.99.5), encoded by GPD2. PMID 11385633, 8549872.
- DHAP + erythrose-4-phosphate -> sedoheptulose-1,7-bisphosphate in the cytosol. HMR_4355 (EC 4.1.2.13), encoded by ALDOC or ALDOA or LOC112694756. PMID 10214945, 2198022, 4052378, 4084320, 6952783.